Cardiolipin Biosynthesis CL(20:4(5Z,8Z,11Z,14Z)/22:6(4Z,7Z,10Z,13Z,16Z,19Z)/18:0/14:0) (SMP0287192)

Organism: Homo sapiens
Category: Metabolite Pathway / Metabolic

Description:
Cardiolipin (CL) is an important component of the inner mitochondrial membrane where it constitutes about 20% of the total lipid composition. It is essential for the optimal function of numerous enzymes that are involved in mitochondrial energy metabolism (Wikipedia). Cardiolipin biosynthesis occurs mainly in the mitochondria, but there also exists an alternative synthesis route for CDP-diacylglycerol that takes place in the endoplasmic reticulum. This second route may supplement this pathway. All membrane-localized enzymes are coloured dark green in the image. First, dihydroxyacetone phosphate (or glycerone phosphate) from glycolysis is used by the cytosolic enzyme glycerol-3-phosphate dehydrogenase [NAD(+)] to synthesize sn-glycerol 3-phosphate. Second, the mitochondrial outer membrane enzyme glycerol-3-phosphate acyltransferase esterifies an acyl-group to the sn-1 position of sn-glycerol 3-phosphate to form 1-acyl-sn-glycerol 3-phosphate (lysophosphatidic acid or LPA). Third, the enzyme 1-acyl-sn-glycerol-3-phosphate acyltransferase converts LPA into phosphatidic acid (PA or 1,2-diacyl-sn-glycerol 3-phosphate) by esterifying an acyl-group to the sn-2 position of the glycerol backbone. PA is then transferred to the inner mitochondrial membrane to continue cardiolipin synthesis. Fourth, magnesium-dependent phosphatidate cytidylyltransferase catalyzes the conversion of PA into CDP-diacylglycerol. Fifth, CDP-diacylglycerol--glycerol-3-phosphate 3-phosphatidyltransferase synthesizes phosphatidylglycerophosphate (PGP). Sixth, phosphatidylglycerophosphatase and protein-tyrosine phosphatase dephosphorylates PGP to form phosphatidylglycerol (PG). Last, cardiolipin synthase catalyzes the synthesis of cardiolipin by transferring a phosphatidyl group from a second CDP-diacylglycerol to PG. It requires a divalent metal cation cofactor.

Reactions among these elements:
1. Dihydroxyacetone phosphate + NADH => Glycerol 3-phosphate + NAD; enzyme: Glycerol-3-phosphate dehydrogenase [NAD(+)], cytoplasmic (GPD1)
2. Arachidonyl-CoA + Glycerol 3-phosphate => Coenzyme A + LysoPA(20:4(5Z,8Z,11Z,14Z)/0:0); enzyme: Glycerol-3-phosphate acyltransferase (GPAM)
3. LysoPA(20:4(5Z,8Z,11Z,14Z)/0:0) + Docosahexaenoyl-CoA => PA(20:4(5Z,8Z,11Z,14Z)/22:6(4Z,7Z,10Z,13Z,16Z,19Z)) + Coenzyme A; enzyme: 1-Acyl-sn-glycerol-3-phosphate acyltransferase epsilon (AGPAT5)
4. Cytidine triphosphate + PA(20:4(5Z,8Z,11Z,14Z)/22:6(4Z,7Z,10Z,13Z,16Z,19Z)) => Pyrophosphate + CDP-DG(20:4(5Z,8Z,11Z,14Z)/22:6(4Z,7Z,10Z,13Z,16Z,19Z)); enzyme: Phosphatidate cytidylyltransferase 2 (CDS2)
5. CDP-DG(20:4(5Z,8Z,11Z,14Z)/22:6(4Z,7Z,10Z,13Z,16Z,19Z)) + Glycerol 3-phosphate => PGP(20:4(5Z,8Z,11Z,14Z)/22:6(4Z,7Z,10Z,13Z,16Z,19Z)) + Cytidine monophosphate; enzyme: CDP-diacylglycerol--glycerol-3-phosphate 3-phosphatidyltransferase, mitochondrial (PGS1)

Proteins:
Glycerol-3-phosphate dehydrogenase [NAD(+)], cytoplasmic (GPD1, P21695); 1-Acyl-sn-glycerol-3-phosphate acyltransferase epsilon (AGPAT5, Q9NUQ2); Phosphatidate cytidylyltransferase 2 (CDS2, O95674); CDP-diacylglycerol--glycerol-3-phosphate 3-phosphatidyltransferase, mitochondrial (PGS1, Q32NB8); Phosphatidylglycerophosphatase and protein-tyrosine phosphatase 1 (PTPMT1, Q8WUK0); Cardiolipin synthase (CRLS1, Q9UJA2); Glycerol-3-phosphate acyltransferase

Genes in the diagram:
GPAM

Metabolites:
Arachidonyl-CoA; CDP-DG(18:0/14:0); CDP-DG(20:4(5Z,8Z,11Z,14Z)/22:6(4Z,7Z,10Z,13Z,16Z,19Z)); Coenzyme A; Cytidine monophosphate; Cytidine triphosphate; Dihydroxyacetone phosphate; Docosahexaenoyl-CoA; Glycerol 3-phosphate; Hydrogen Ion; LysoPA(20:4(5Z,8Z,11Z,14Z)/0:0); NAD; NADH; PA(20:4(5Z,8Z,11Z,14Z)/22:6(4Z,7Z,10Z,13Z,16Z,19Z)); PG(16:0/16:0); PGP(20:4(5Z,8Z,11Z,14Z)/22:6(4Z,7Z,10Z,13Z,16Z,19Z)); Phosphate; Pyrophosphate; Water

References:
PMID 16678169, PMID 21173190, PMID 22409430, PMID 16460752, PMID 24549054, PMID 7772607, PMID 14702039, PMID 17974005